Cholesterol metabolism in Enterococcus faecalis UAA1014
Subsystem of AGORA2 Enterococcus faecalis UAA1014, a genome-scale metabolic model of Enterococcus faecalis UAA1014, version 2.01. It holds 4 reactions and 5 genes.

- Dimethylallyl diphosphate + Isopentenyl diphosphate -> Geranyl diphosphate + Diphosphate in the cytosol. Dimethylallyltranstransferase (EC 2.5.1.1), encoded by unknown gene and U9O_RS07895 and unknown genes.
- Geranyl diphosphate + Isopentenyl diphosphate -> Farnesyl diphosphate + Diphosphate in the cytosol. Geranyltranstransferase (EC 2.5.1.10), encoded by unknown genes and U9O_RS07895 and unknown gene.
- Farnesyl diphosphate + Isopentenyl diphosphate -> 2-trans,6-trans,10-trans-geranylgeranyl diphosphate(3-) + Diphosphate in the cytosol. Farnesyltranstransferase (EC 2.5.1.29), encoded by (U9O_RS12790 or U9O_RS17215) or U9O_RS17210.
- Farnesyl diphosphate + Isopentenyl diphosphate -> Diphosphate + trans,trans,cis-Geranylgeranyl diphosphate in the cytosol. Farnesyltranstransferase (Trans, Trans, Cis-Geranylgeranyl Diphosphate-Generating) (EC 2.5.1.-), encoded by U9O_RS14070.

Genes: U9O_RS07895, U9O_RS12790, U9O_RS17215, U9O_RS17210, U9O_RS14070